Cardiolipin Biosynthesis CL(i-12:0/i-12:0/i-21:0/a-17:0) (SMP0051335, PW052243)

Organism: Homo sapiens
Category: Disease

Summary
Cardiolipin (CL) is an important component of the inner mitochondrial membrane where it constitutes about 20% of the total lipid composition. It is essential for the optimal function of numerous enzymes that are involved in mitochondrial energy metabolism. (Wikipedia) Cardiolipin biosynthesis occurs mainly in the mitochondria, but there also exists an alternative synthesis route for CDP-diacylglycerol that takes place in the endoplasmic reticulum. This second route may supplement this pathway. All membrane-localized enzymes are coloured dark green in the image. First, dihydroxyacetone phosphate (or glycerone phosphate) from glycolysis is used by the cytosolic enzyme glycerol-3-phosphate dehydrogenase [NAD(+)] to synthesize sn-glycerol 3-phosphate. Second, the mitochondrial outer membrane enzyme glycerol-3-phosphate acyltransferase esterifies an acyl-group to the sn-1 position of sn-glycerol 3-phosphate to form 1-acyl-sn-glycerol 3-phosphate (lysophosphatidic acid or LPA). Third, the enzyme 1-acyl-sn-glycerol-3-phosphate acyltransferase converts LPA into phosphatidic acid (PA or 1,2-diacyl-sn-glycerol 3-phosphate) by esterifying an acyl-group to the sn-2 position of the glycerol backbone. PA is then transferred to the inner mitochondrial membrane to continue cardiolipin synthesis. Fourth, magnesium-dependent phosphatidate cytidylyltransferase catalyzes the conversion of PA into CDP-diacylglycerol. Fifth, CDP-diacylglycerol--glycerol-3-phosphate 3-phosphatidyltransferase synthesizes phosphatidylglycerophosphate (PGP). Sixth, phosphatidylglycerophosphatase and protein-tyrosine phosphatase dephosphorylates PGP to form phosphatidylglycerol (PG). Last, cardiolipin synthase catalyzes the synthesis of cardiolipin by transferring a phosphatidyl group from a second CDP-diacylglycerol to PG. It requires a divalent metal cation cofactor. Newly synthesized cardiolipins undergo remodeling, a process carried out by the enzyme tafazzin. A mutated tafazzin gene disrupts this post-synthetic remodeling and causes Barth syndrome (BTHS), an X-linked human disease (PMID: 16973164). BTHS patients seem to lack acyl specificity and consequently, many potential cardiolipin species can exist (PMID: 16226238).

Steps
1. NADH + Dihydroxyacetone phosphate + Hydrogen Ion => NAD + Glycerol 3-phosphate; catalysed by Glycerol-3-phosphate dehydrogenase [NAD(+)], cytoplasmic (GPD1)
2. Isododecanoyl-CoA + Glycerol 3-phosphate => Coenzyme A + LPA(i-12:0/0:0); catalysed by Glycerol-3-phosphate acyltransferase 1, mitochondrial (GPAM)
3. LPA(i-12:0/0:0) + Isododecanoyl-CoA => Coenzyme A + PA(i-12:0/i-12:0); catalysed by 1-acyl-sn-glycerol-3-phosphate acyltransferase epsilon (AGPAT5)
4. PA(i-12:0/i-12:0) + Cytidine triphosphate => Pyrophosphate + CDP-DG(i-12:0/i-12:0); catalysed by Phosphatidate cytidylyltransferase 2 (CDS2); EC 2.7.7.41
5. CDP-DG(i-12:0/i-12:0) + Glycerol 3-phosphate => Cytidine monophosphate + PGP(i-12:0/i-12:0); catalysed by CDP-diacylglycerol--glycerol-3-phosphate 3-phosphatidyltransferase, mitochondrial (PGS1); EC 2.7.8.5
6. Water + PGP(i-12:0/i-12:0) => PG(i-12:0/i-12:0) + Phosphate; catalysed by Phosphatidylglycerophosphatase and protein-tyrosine phosphatase 1 (PTPMT1)
7. PG(i-12:0/i-12:0) + CDP-DG(i-21:0/a-17:0) => Cytidine monophosphate + CL(i-12:0/i-12:0/i-21:0/a-17:0); catalysed by Cardiolipin synthase (CRLS1)

Linked pathways
Glycolysis via Dihydroxyacetone phosphate

Proteins
Phosphatidate cytidylyltransferase 2 (CDS2, O95674); Cardiolipin synthase (CRLS1, Q9UJA2); CDP-diacylglycerol--glycerol-3-phosphate 3-phosphatidyltransferase, mitochondrial (PGS1, Q32NB8); Glycerol-3-phosphate acyltransferase 1, mitochondrial (GPAM, Q9HCL2); Glycerol-3-phosphate dehydrogenase [NAD(+)], cytoplasmic (GPD1, P21695); Phosphatidylglycerophosphatase and protein-tyrosine phosphatase 1 (PTPMT1, Q8WUK0); 1-acyl-sn-glycerol-3-phosphate acyltransferase epsilon (AGPAT5, Q9NUQ2)

Metabolites
CDP-DG(i-12:0/i-12:0); CDP-DG(i-21:0/a-17:0); CL(i-12:0/i-12:0/i-21:0/a-17:0); Coenzyme A; Cytidine monophosphate; Cytidine triphosphate; Dihydroxyacetone phosphate; Glycerol 3-phosphate; Hydrogen Ion; Isododecanoyl-CoA; LPA(i-12:0/0:0); NAD; NADH; PA(i-12:0/i-12:0); PG(i-12:0/i-12:0); PGP(i-12:0/i-12:0); Phosphate; Pyrophosphate; Water

References
PMID 16678169, PMID 21173190, PMID 22409430, PMID 18238778, PMID 16460752, PMID 24549054, PMID 7772607, PMID 14702039, PMID 17974005